Reactions with no subsystem in Olsenella massiliensis (part 2 of 2)
Subsystem of 1622075.0 (lanl/friendlyNets), a genome-scale metabolic model of Olsenella massiliensis. It holds 219 reactions and 144 genes.

106. Lysophospholipase L2 (2-acylglycerophosphoglycerol, n-C12:0) (rxn08845_c0), EC 3.1.1.5
   2-Acyl-sn-glycero-3-phosphoglycerol dodecanoyl + H2O <-> H+ + ddca + Glycerophosphoglycerol  (cytosol)
   Genes: WP_058271001.1

107. Lysophospholipase L1 (2-acylglycerophosphoethanolamine, n-C12:0) (periplasm) (rxn08803_c0), EC 3.1.1.5
   1-Acyl-sn-glycero-3-phosphoethanolamine dodecanoyl + H2O <-> H+ + Glycerophosphoethanolamine + ddca  (cytosol)
   Genes: WP_058271001.1

108. Lysophospholipase L2 (2-acylglycerophosphoethanolamine, n-C18:1) (rxn08844_c0), EC 3.1.1.5
   2-Acyl-sn-glycero-3-phosphoethanolamine octadec-11-enoyl + H2O <-> H+ + Glycerophosphoethanolamine + octadecenoate  (cytosol)
   Genes: WP_058271001.1

109. Lysophospholipase L2 (2-acylglycerophosphoethanolamine, n-C14:0) (rxn08839_c0), EC 3.1.1.5
   2-Acyl-sn-glycero-3-phosphoethanolamine tetradecanoyl + H2O <-> Myristic acid + H+ + Glycerophosphoethanolamine  (cytosol)
   Genes: WP_058271001.1

110. Lysophospholipase L2 (2-acylglycerophosphoethanolamine, n-C18:0) (rxn08843_c0), EC 3.1.1.5
   2-Acyl-sn-glycero-3-phosphoethanolamine (n-C18:0) + H2O <-> H+ + Glycerophosphoethanolamine + ocdca  (cytosol)
   Genes: WP_058271001.1

111. Lysophospholipase L1 (2-acylglycerophosphoethanolamine, n-C14:0) (periplasm) (rxn08804_c0), EC 3.1.1.5
   1-Acyl-sn-glycero-3-phosphoethanolamine tetradecanoyl + H2O <-> H+ + Glycerophosphoethanolamine + Myristic acid  (cytosol)
   Genes: WP_058271001.1

112. Lysophospholipase L1 (2-acylglycerophosphoethanolamine, n-C16:0) (periplasm) (rxn08806_c0), EC 3.1.1.5
   1-Acyl-sn-glycero-3-phosphoethanolamine hexadecanoyl + H2O <-> H+ + Palmitate + Glycerophosphoethanolamine  (cytosol)
   Genes: WP_058271001.1

113. Lysophospholipase L1 (2-acylglycerophosphoglycerol, n-C16:0) (periplasm) (rxn08813_c0), EC 3.1.1.5
   1-Acyl-sn-glycero-3-phosphoglycerol hexadecanoyl + H2O <-> H+ + Palmitate + Glycerophosphoglycerol  (cytosol)
   Genes: WP_058271001.1

114. Lysophospholipase L2 (2-acylglycerophosphoglycerol, n-C16:0) (rxn08848_c0), EC 3.1.1.5
   2-Acyl-sn-glycero-3-phosphoglycerol hexadecanoyl + H2O <-> H+ + Palmitate + Glycerophosphoglycerol  (cytosol)
   Genes: WP_058271001.1

115. Lysophospholipase L1 (2-acylglycerophosphoglycerol, n-C18:0) (periplasm) (rxn08815_c0), EC 3.1.1.5
   1-Acyl-sn-glycero-3-phosphoglycerol octadecanoyl + H2O <-> H+ + ocdca + Glycerophosphoglycerol  (cytosol)
   Genes: WP_058271001.1

116. Lysophospholipase L2 (2-acylglycerophosphoglycerol, n-C18:0) (rxn08850_c0), EC 3.1.1.5
   2-Acyl-sn-glycero-3-phosphoglycerol octadecanoyl + H2O <-> H+ + ocdca + Glycerophosphoglycerol  (cytosol)
   Genes: WP_058271001.1

117. Lysophospholipase L1 (2-acylglycerophosphoglycerol, n-C14:1) (periplasm) (rxn08812_c0), EC 3.1.1.5
   1-Acyl-sn-glycero-3-phosphoglycerol tetradec-7-enoyl + H2O <-> H+ + Glycerophosphoglycerol + tetradecenoate  (cytosol)
   Genes: WP_058271001.1

118. Lysophospholipase L2 (2-acylglycerophosphoglycerol, n-C14:0) (rxn08846_c0), EC 3.1.1.5
   2-Acyl-sn-glycero-3-phosphoglycerol tetradecanoyl + H2O <-> H+ + Glycerophosphoglycerol + Myristic acid  (cytosol)
   Genes: WP_058271001.1

119. Lysophospholipase L2 (2-acylglycerophosphoglycerol, n-C18:1) (rxn08851_c0), EC 3.1.1.5
   2-Acyl-sn-glycero-3-phosphoglycerol octadec-11-enoyl + H2O <-> H+ + Glycerophosphoglycerol + octadecenoate  (cytosol)
   Genes: WP_058271001.1

120. Lysophospholipase L1 (2-acylglycerophosphoglycerol, n-C12:0) (periplasm) (rxn08810_c0), EC 3.1.1.5
   1-Acyl-sn-glycero-3-phosphoglycerol dodecanoyl + H2O <-> H+ + ddca + Glycerophosphoglycerol  (cytosol)
   Genes: WP_058271001.1

121. Lysophospholipase L1 (2-acylglycerophosphoglycerol, n-C14:0) (periplasm) (rxn08811_c0), EC 3.1.1.5
   1-Acyl-sn-glycero-3-phosphoglycerol tetradecanoyl + H2O <-> H+ + Glycerophosphoglycerol + Myristic acid  (cytosol)
   Genes: WP_058271001.1

122. Lysophospholipase L1 (2-acylglycerophosphoglycerol, n-C18:1) (periplasm) (rxn08816_c0), EC 3.1.1.5
   1-Acyl-sn-glycero-3-phosphoglycerol octadec-11-enoyl + H2O <-> H+ + Glycerophosphoglycerol + octadecenoate  (cytosol)
   Genes: WP_058271001.1

123. Lysophospholipase L2 (2-acylglycerophosphoglycerol, n-C16:1) (rxn08849_c0), EC 3.1.1.5
   2-Acyl-sn-glycero-3-phosphoglycerol hexadec-9-enoyl + H2O <-> H+ + Glycerophosphoglycerol + hexadecenoate  (cytosol)
   Genes: WP_058271001.1

124. fatty-acid--CoA ligase (hexadecenoate), peroxisomal (rxn09450_c0)
   ATP + CoA + hexadecenoate -> Hexadecenoyl-CoA + PPi + AMP  (cytosol)
   Genes: WP_268872521.1

125. Lysophospholipase L2 (2-acylglycerophosphoethanolamine, n-C16:1) (rxn08842_c0), EC 3.1.1.5
   2-Acyl-sn-glycero-3-phosphoethanolamine hexadec-9-enoyl + H2O <-> H+ + Glycerophosphoethanolamine + hexadecenoate  (cytosol)
   Genes: WP_058271001.1

126. Lysophospholipase L1 (2-acylglycerophosphoethanolamine, n-C14:1) (periplasm) (rxn08805_c0), EC 3.1.1.5
   1-Acyl-sn-glycero-3-phosphoethanolamine tetradec-7-enoyl + H2O <-> H+ + Glycerophosphoethanolamine + tetradecenoate  (cytosol)
   Genes: WP_058271001.1

127. fatty-acid--CoA ligase (octadecenoate) (rxn09448_c0)
   ATP + CoA + octadecenoate -> Octadecenoyl-CoA + PPi + AMP  (cytosol)
   Genes: WP_268872521.1

128. CDP-diacylglycerol synthetase (n-C12:0) (rxn08306_c0), EC 2.7.7.41
   CTP + 1,2-didodecanoyl-sn-glycerol 3-phosphate -> CDP-1,2-didodecanoylglycerol + PPi + H+  (cytosol)
   Genes: WP_058270340.1

129. CDP-diacylglycerol synthetase (n-C16:1) (rxn08310_c0), EC 2.7.7.41
   1,2-dihexadec-9-enoyl-sn-glycerol 3-phosphate + CTP -> CDP-1,2-dihexadec-9-enoylglycerol + PPi + H+  (cytosol)
   Genes: WP_058270340.1

130. stearoyl-1-acylglycerol-3-phosphate O-acyltransferase (rxn10213_c0), EC 2.3.1.51
   strcoa + H+ + 1-octadecanoyl-sn-glycerol 3-phosphate -> 1,2-dioctadecanoyl-sn-glycerol 3-phosphate + CoA  (cytosol)
   Genes: WP_058270357.1

131. CDP-diacylglycerol synthetase (n-C18:0) (rxn08311_c0), EC 2.7.7.41
   CTP + 1,2-dioctadecanoyl-sn-glycerol 3-phosphate -> CDP-1,2-dioctadecanoylglycerol + PPi + H+  (cytosol)
   Genes: WP_058270340.1

132. Phosphatidylserine syntase (n-C18:0) (rxn09210_c0), EC 2.7.8.8
   L-Serine + CDP-1,2-dioctadecanoylglycerol -> CMP + 2 H+ + phosphatidylserine dioctadecanoyl  (cytosol)

133. Phosphatidylserine decarboxylase (n-C18:0) (rxn09202_c0), EC 4.1.1.65
   phosphatidylserine dioctadecanoyl + 2 H+ -> CO2 + phosphatidylethanolamine dioctadecanoyl  (cytosol)

134. 1-octadecanoyl-sn-glycerol 3-phosphate O-acyltransferase (n-C18:0) (rxn08088_c0), EC 2.3.1.51
   2 H+ + Octadecanoyl-ACP + 1-octadecanoyl-sn-glycerol 3-phosphate -> ACP + 1,2-dioctadecanoyl-sn-glycerol 3-phosphate  (cytosol)
   Genes: WP_058270357.1

135. diacylglycerol kinase (n-C14:1) (rxn08296_c0), EC 2.7.1.107
   1,2-Diacyl-sn-glycerol ditetradec-7-enoyl + ATP -> 1,2-ditetradec-7-enoyl-sn-glycerol 3-phosphate + ADP  (cytosol)
   Genes: WP_058270418.1

136. dihydroorotic acid (menaquinone-8) (rxn08336_c0), EC 1.3.3.1
   S-Dihydroorotate + Menaquinone 8 -> Orotate + Menaquinol 8  (cytosol)
   Genes: WP_235815031.1

137. arsenate reductase (rxn08171_c0)
   2 GSH + Arsenate + H+ <-> Oxidized glutathione + Arsenite + H2O  (cytosol)
   Genes: WP_058270181.1

138. NAD kinase (dTTP) (rxn10060_c0), EC 2.7.1.23
   TTP + NAD -> dTDP + NADP + H+  (cytosol)
   Genes: WP_058269968.1

139. palmitoyl-lipoteichoic acid synthesis (n=24), linked, N-acetylglucosamine substituted (rxn10307_c0), EC 2.7.8.-
   Palmitoyllipoteichoic acid (n=24), linked, unsubstituted + 24 UDP-N-acetylglucosamine <-> Palmitoyllipoteichoic acid (n=24), linked, N-acetyl-D-glucosamine + 24 UDP  (cytosol)
   Genes: WP_058270166.1

140. methionyl aminopeptidase (rxn12638_c0)
   gly-pro-L + H2O -> L-Proline + Glycine  (cytosol)
   Genes: WP_058271086.1 or WP_058270752.1 or WP_058269986.1

141. FACOAL150(anteiso) (rxn05248_c0), EC 6.2.1.3
   fa4 + ATP + CoA -> PPi + AMP + fa4coa  (cytosol)
   Genes: WP_268872521.1

142. lactate oxidation (rxn08792_c0), EC 1.1.2.3
   L-Lactate + Ubiquinone-8 -> Ubiquinol-8 + Pyruvate  (cytosol)
   Genes: WP_058270793.1

143. UTP:pyruvate 2-O-phosphotransferase (rxn00460_c0), EC 2.7.1.40
   UTP + Pyruvate -> UDP + Phosphoenolpyruvate + H+  (cytosol)
   Genes: WP_058271179.1

144. pyruvate ferredoxin oxidoreductase (rxn05938_c0), EC 1.2.7.1
   Reducedferredoxin + CO2 + Acetyl-CoA + H+ <-> Oxidizedferredoxin + CoA + Pyruvate  (cytosol)
   Genes: WP_058270048.1

145. CTP:pyruvate 2-O-phosphotransferase (rxn00411_c0), EC 2.7.1.40
   Pyruvate + CTP -> Phosphoenolpyruvate + H+ + CDP  (cytosol)
   Genes: WP_058271179.1

146. anteisopentadecanoyl-lipoteichoic acid synthesis (n=24), linked, N-acetylglucosamine substituted (rxn10314_c0), EC 2.7.8.-
   Anteisopentadecanoyllipoteichoic acid (n=24), linked, unsubstituted + 24 UDP-N-acetylglucosamine <-> Anteisopentadecanoyllipoteichoic acid (n=24), linked, N-acetyl-D-glucosamine + 24 UDP  (cytosol)
   Genes: WP_058270166.1

147. diacylglycerol kinase (n-C16:0) (rxn08297_c0), EC 2.7.1.107
   1,2-Diacyl-sn-glycerol dihexadecanoyl + ATP -> 1,2-dihexadecanoyl-sn-glycerol 3-phosphate + ADP  (cytosol)
   Genes: WP_058270418.1

148. Undecaprenyl-diphospho-N-acetylmuramoyl-(N-acetylglucosamine)- (rxn03406_c0), EC 6.3.1.2
   Undecaprenyl-diphospho-N-acetylmuramoyl-(N-acetylglucosamine)-L-alanyl-D-glutamyl-L-lysyl-D-alanyl-D-alanine + ATP + NH3 -> Undecaprenyl-diphospho-N-acetylmuramoyl-(N-acetylglucosamine)-L-alanyl-D-glutaminyl-L-lysyl-D-alanyl-D-alanine + ADP + Phosphate + H+  (cytosol)
   Genes: WP_058270059.1

149. guanylate kinase (GMP:dATP) (rxn09562_c0)
   dATP + H+ + GMP <-> dADP + GDP  (cytosol)
   Genes: WP_058270431.1

150. RNA transcription (rxn13784_c0)
   -> RNA transcription  (cytosol)
   Genes: (WP_058270997.1 or WP_058270998.1) and WP_197407448.1 and WP_082629973.1 and WP_058271091.1 and (WP_058270997.1 or WP_058270998.1) and WP_058270454.1

151. murein D,D-carboxypeptidase (murein5p4p) (periplasm) (rxn08893_c0), EC 3.4.16.4
   two linked disacharide pentapeptide and tetrapeptide murein units (uncrosslinked, middle of chain) + H2O <-> D-Alanine + two linked disacharide tetrapeptide murein units (uncrosslinked, middle of chain)  (cytosol)
   Genes: WP_058270386.1

152. D-alanine-poly(phosphoribitol) ligase (rxn10191_c0), EC 6.1.1.13
   45 ATP + 45 D-Alanine + Prenol-45n teichoic acid -> Prenol-45n teichoic acid-alanine substituted + 45 PPi + 45 AMP + 90 H+  (cytosol)
   Genes: WP_058271143.1

153. murein D,D-carboxypeptidase (murein5px4p) (periplasm) (rxn08890_c0), EC 3.4.16.4
   two disacharide linked murein units, pentapeptide crosslinked tetrapeptide (A2pm->D-ala) (middle of chain) + H2O <-> D-Alanine + two disacharide linked murein units, tetrapeptide corsslinked tetrapeptide (A2pm->D-ala) (middle of chain)  (cytosol)
   Genes: WP_058270386.1

154. stearoyl-lipoteichoic acid synthesis (n=24), unlinked, D-alanine substituted (rxn10318_c0)
   24 ATP + 24 D-Alanine + Stearoyllipoteichoic acid (n=24), linked, unsubstituted -> 24 PPi + 24 AMP + 48 H+ + Stearoyllipoteichoic acid (n=24), linked, D-alanine substituted  (cytosol)

155. murein D,D-endopeptidase (murein4px4p) (periplasm) (rxn08895_c0)
   two disacharide linked murein units, tetrapeptide corsslinked tetrapeptide (A2pm->D-ala) (middle of chain) + H2O <-> two linked disacharide tetrapeptide murein units (uncrosslinked, middle of chain)  (cytosol)
   Genes: WP_058270386.1

156. aminopeptidase (rxn12643_c0), EC 3.4.13.18
   Ala-Leu + H2O -> L-Alanine + L-Leucine  (cytosol)
   Genes: WP_058271086.1 or WP_058270752.1 or WP_058269986.1

157. FACOAL170(anteiso) (rxn05251_c0), EC 6.2.1.3
   fa12 + ATP + CoA -> fa12coa + PPi + AMP  (cytosol)
   Genes: WP_268872521.1

158. Protein biosynthesis (rxn13782_c0)
   -> Protein biosynthesis  (cytosol)
   Genes: (WP_058270037.1 and WP_058270984.1 and WP_058270018.1 and WP_058270324.1 and WP_058270808.1 and WP_058270988.1 and WP_058270995.1 and WP_058271066.1 and WP_058270310.1 and WP_058271082.1 and WP_058271080.1 and WP_058270336.1 and WP_058271077.1 and WP_058270165.1 and WP_058270268.1 and WP_058271088.1 and WP_058270881.1 and WP_148362914.1 and WP_058271070.1 and WP_070640427.1 and WP_058270164.1 and WP_058271067.1 and WP_058271288.1 and WP_058270179.1 and WP_058270880.1 and WP_058271063.1 and WP_058270261.1 and WP_058271221.1 and WP_058270233.1 and WP_058271073.1 and WP_058270180.1 and WP_058270821.1 and WP_058270807.1 and WP_058270292.1 and WP_058271065.1 and WP_058270178.1 and WP_197407489.1 and WP_082629974.1 and WP_058271083.1 and WP_058270330.1 and WP_058271064.1 and WP_058270456.1 and WP_082630080.1 and WP_058269992.1 and WP_058271069.1 and WP_058270484.1 and WP_058270425.1 and WP_058271072.1 and WP_058270319.1 and WP_058270994.1 and WP_058271079.1 and WP_058270323.1 and WP_058271050.1 and WP_058271078.1 and WP_058270810.1 and WP_058271087.1 and WP_058271061.1 and WP_058271174.1 and WP_058270415.1 and WP_058271081.1 and WP_058271092.1 and WP_058271090.1 and WP_058270492.1 and WP_058270877.1 and WP_058270481.1 and WP_058271060.1 and WP_058271173.1 and WP_058271089.1 and WP_058271068.1 and WP_058270848.1 and WP_058271071.1 and WP_058270309.1 and WP_235815093.1) or WP_058270996.1 or WP_197407461.1 or WP_058270993.1

159. polyphosphate kinase (rxn09176_c0), EC 2.7.4.1
   ATP + Phosphate <-> ADP + PPi  (cytosol)
   Genes: WP_058270288.1

160. dTDP-6-deoxy-L-mannose:NADP+ 4-oxidoreductase (rxn03269_c0), EC 1.1.1.133
   GDP-L-rhamnose + NADP <-> GDP-4-oxo-L-rhamnose + NADPH + H+  (cytosol)
   Genes: WP_058271301.1

161. isohexadecanoyl-Diacylglycerol kinase (rxn10258_c0), EC 2.7.1.107
   1,2-Diisohexadecanoyl-sn-glycerol + ATP -> ADP + 1,2-diisohexadecanoyl-sn-glycerol 3-phosphate  (cytosol)
   Genes: WP_058270418.1

162. Lysophospholipase L2 (2-acylglycerophosphoglycerol, n-C14:1) (rxn08847_c0), EC 3.1.1.5
   2-Acyl-sn-glycero-3-phosphoglycerol tetradec-7-enoyl + H2O -> H+ + Glycerophosphoglycerol + tetradecenoate  (cytosol)
   Genes: WP_058271001.1

163. diacylglycerol kinase (n-C18:0) (rxn08299_c0), EC 2.7.1.107
   1,2-Diacyl-sn-glycerol dioctadecanoyl + ATP -> ADP + 1,2-dioctadecanoyl-sn-glycerol 3-phosphate  (cytosol)
   Genes: WP_058270418.1

164. 1-Deoxy-D-xylulose kinase (rxn08380_c0), EC 2.7.1.-
   1-Deoxy-D-xylulose + ATP -> ADP + H+ + 1-deoxy-D-xylulose5-phosphate  (cytosol)
   Genes: WP_058270579.1 or WP_070638520.1

165. 3-Phospho-D-glyceroyl phosphate phosphohydrolase (rxn01103_c0), EC 3.6.1.7
   H2O + 1,3-Bisphospho-D-glycerate -> Phosphate + H+ + 3-Phosphoglycerate  (cytosol)
   Genes: WP_082630067.1

166. ATP:D-fructose 6-phosphotransferase (rxn00547_c0), EC 2.7.1.1, 2.7.1.4
   D-Fructose + ATP -> ADP + H+ + D-fructose-6-phosphate  (cytosol)
   Genes: WP_082629852.1

167. D-mannose-6-phosphate aldose-ketose-isomerase (rxn00559_c0), EC 5.3.1.8
   D-mannose-6-phosphate <-> D-fructose-6-phosphate  (cytosol)
   Genes: WP_058270246.1 or WP_058271035.1

168. D-glucose-6-phosphate aldose-ketose-isomerase (rxn00558_c0), EC 5.3.1.9
   D-glucose-6-phosphate <-> D-fructose-6-phosphate  (cytosol)
   Genes: WP_058270859.1

169. Arbutin 6-phosphate glucohydrolase (rxn08025_c0), EC 3.2.1.86
   H2O + Arbutin-6P <-> D-glucose-6-phosphate + Quinol  (cytosol)
   Genes: WP_058270346.1

170. 6-phospho-beta-glucosidase (rxn09992_c0)
   H2O + Salicin-6P -> D-glucose-6-phosphate + Saligenin  (cytosol)
   Genes: WP_058270346.1

171. isopentadecanoyl-lipoteichoic acid synthesis (n=24), linked, N-acetylglucosamine substituted (rxn10313_c0), EC 2.7.8.-
   Isopentadecanoyllipoteichoic acid (n=24), linked, unsubstituted + 24 UDP-N-acetylglucosamine <-> Isopentadecanoyllipoteichoic acid (n=24), linked, N-acetyl-D-glucosamine + 24 UDP  (cytosol)
   Genes: WP_058270166.1

172. L-Lactate dehydrogenase (menaquinone) (rxn08793_c0), EC 1.1.2.3
   L-Lactate + Menaquinone 8 -> Pyruvate + Menaquinol 8  (cytosol)
   Genes: WP_058270793.1

173. Lysophospholipase L2 (2-acylglycerophosphoethanolamine, n-C14:1) (rxn08840_c0), EC 3.1.1.5
   2-Acyl-sn-glycero-3-phosphoethanolamine tetradec-7-enoyl + H2O -> H+ + Glycerophosphoethanolamine + tetradecenoate  (cytosol)
   Genes: WP_058271001.1

174. FACOAL140(ISO) (rxn05247_c0), EC 6.2.1.3
   fa1 + ATP + CoA -> PPi + AMP + fa1coa  (cytosol)
   Genes: WP_268872521.1

175. FACOAL170(ISO) (rxn05252_c0), EC 6.2.1.3
   fa11 + ATP + CoA -> PPi + AMP + fa11coa  (cytosol)
   Genes: WP_268872521.1

176. Lysophospholipase L1 (2-acylglycerophosphoethanolamine, n-C18:0) (periplasm) (rxn08808_c0), EC 3.1.1.5
   H2O + H+ + L-2-Lysophosphatidylethanolamine -> Glycerophosphoethanolamine + ocdca  (cytosol)
   Genes: WP_058271001.1

177. FACOAL150(ISO) (rxn05249_c0), EC 6.2.1.3
   fa3 + ATP + CoA -> PPi + AMP + fa3coa  (cytosol)
   Genes: WP_268872521.1

178. 3-Hydroxy-2-methylpropanoate:NAD+ oxidoreductase (rxn01480_c0), EC 1.1.1.31
   3-Hydroxyisobutyrate + NAD <-> 3-Oxo-2-methylpropanoate + NADH + H+  (cytosol)
   Genes: WP_058270243.1

179. isohexadecanoyl-lipoteichoic acid synthesis (n=24), linked, N-acetylglucosamine substituted (rxn10315_c0), EC 2.7.8.-
   Isohexadecanoyllipoteichoic acid (n=24), linked, unsubstituted + 24 UDP-N-acetylglucosamine <-> Isohexadecanoyllipoteichoic acid (n=24), linked, N-acetyl-D-glucosamine + 24 UDP  (cytosol)
   Genes: WP_058270166.1

180. Lysophospholipase L2 (2-acylglycerophosphotidate, n-C14:1) (rxn08819_c0), EC 3.1.1.5
   2-tetradec-7-enoyl-sn-glycerol 3-phosphate + H2O -> 2 H+ + Glycerol-3-phosphate + tetradecenoate  (cytosol)
   Genes: WP_058271001.1

181. murein D,D-endopeptidase (murein4px4px4p) (periplasm) (rxn08898_c0)
   three disacharide linked murein units (tetrapeptide crosslinked tetrapeptide (A2pm->D-ala) & tetrapeptide corsslinked tetrapeptide (A2pm->D-ala)) (middle of chain) + H2O <-> three disacharide linked murein units (tetrapeptide crosslinked tetrapeptide (A2pm->D-ala), one uncrosslinked tetrapaptide) (middle of chain)  (cytosol)
   Genes: WP_058270386.1

182. diacylglycerol kinase (n-C12:0) (rxn08294_c0), EC 2.7.1.107
   1,2-Diacyl-sn-glycerol didodecanoyl + ATP -> ADP + 1,2-didodecanoyl-sn-glycerol 3-phosphate  (cytosol)
   Genes: WP_058270418.1

183. 6-phospho-beta-D-glucosyl-(1->4)-D-glucose 6-phosphoglucohydrolase (rxn00608_c0), EC 3.2.1.86
   cellobiose 6-phoshate + H2O -> D-Glucose + D-glucose-6-phosphate  (cytosol)
   Genes: WP_058270346.1

184. Amylomaltase (maltohexaose) (rxn08129_c0), EC 2.4.1.25
   Maltose + Maltohexaose <-> Maltoheptaose + D-Glucose  (cytosol)
   Genes: WP_058270765.1 or WP_058270067.1

185. Undecaprenyl-diphospho-N-acetylmuramoyl-(N-acetylglucosamine)- (rxn03409_c0), EC 6.3.1.2
   ATP + NH3 + Undecaprenyl-diphospho-N-acetylmuramoyl--N-acetylglucosamine-L-ala-D-glu-meso-2-6-diaminopimeloyl-D-ala-D-ala -> Undecaprenyl-diphospho-N-acetylmuramoyl-(N-acetylglucosamine)-L-alanyl-D-glutaminyl-meso-2,6-diaminopimeloyl-D-alanyl-D-alanine + ADP + Phosphate + H+  (cytosol)
   Genes: WP_058270059.1

186. Maltodextrin phosphorylase (maltohexaose) (rxn08942_c0)
   Phosphate + Maltohexaose <-> Glucose-1-phosphate + Maltopentaose  (cytosol)
   Genes: WP_058270769.1 or WP_058270108.1

187. Maltodextrin phosphorylase (maltopentaose) (rxn08941_c0)
   Maltopentaose + Phosphate <-> Glucose-1-phosphate + Maltotetraose  (cytosol)
   Genes: WP_058270769.1 or WP_058270108.1

188. 1,4-alpha-glucan-branching enzyme (rxn05740_c0)
   Phosphate + Glycogen <-> Glucose-1-phosphate + glycogen(n-1)  (cytosol)
   Genes: WP_058270769.1 or WP_058270108.1

189. glycogen synthase (ADPGlc) (rxn08615_c0), EC 2.4.1.21
   glycogen(n-1) + ADPglucose <-> Glycogen + ADP  (cytosol)
   Genes: WP_058270766.1

190. myristoyl-lipoteichoic acid synthesis (n=24), linked, N-acetylglucosamine substituted (rxn10308_c0), EC 2.7.8.-
   Myristoyllipoteichoic acid (n=24), linked, unsubstituted + 24 UDP-N-acetylglucosamine <-> Myristoyllipoteichoic acid (n=24), linked, N-acetyl-D-glucosamine + 24 UDP  (cytosol)
   Genes: WP_058270166.1

191. isotetradecanoyl-lipoteichoic acid synthesis (n=24), linked, N-acetylglucosamine substituted (rxn10312_c0), EC 2.7.8.-
   Isotetradecanoyllipoteichoic acid (n=24), linked, unsubstituted + 24 UDP-N-acetylglucosamine <-> Isotetradecanoyllipoteichoic acid (n=24), linked, N-acetyl-D-glucosamine + 24 UDP  (cytosol)
   Genes: WP_058270166.1

192. polyphosphate kinase (rxn00104_c0), EC 2.7.4.1
   ATP + PPi + H+ <-> ADP + Triphosphate  (cytosol)
   Genes: WP_058270288.1

193. adenylate kinase (Inorganic triphosphate) (rxn10052_c0)
   AMP + Triphosphate <-> ADP + PPi  (cytosol)
   Genes: WP_058271085.1

194. diacylglycerol kinase (n-C14:0) (rxn08295_c0), EC 2.7.1.107
   1,2-Diacyl-sn-glycerol ditetradecanoyl + ATP -> ADP + 1,2-ditetradecanoyl-sn-glycerol 3-phosphate  (cytosol)
   Genes: WP_058270418.1

195. (S)-2-Aceto-2-hydroxybutanoate pyruvate-lyase (carboxylating) (rxn03194_c0), EC 2.2.1.6
   2-Oxobutyrate + 2-Hydroxyethyl-ThPP <-> TPP + 2-Aceto-2-hydroxybutanoate  (cytosol)
   Genes: WP_058270649.1 and (WP_058271236.1 or WP_058270648.1)

196. diacylglycerol kinase (n-C16:1) (rxn08298_c0), EC 2.7.1.107
   1,2-Diacyl-sn-glycerol dihexadec-9-enoyl + ATP -> ADP + 1,2-dihexadec-9-enoyl-sn-glycerol 3-phosphate  (cytosol)
   Genes: WP_058270418.1

197. rxn04132 (rxn04132_c0)
   5-Hydroxyisourate + H2O -> CO2 + H+ + (R)-Allantoin  (cytosol)

198. rxn04133 (rxn04133_c0)
   H2O + 5-Hydroxyisourate -> Allantoin + CO2 + H+  (cytosol)

199. RXN-13329 (rxn23589_c0)
   NH3 + Glyoxalate -> Iminoglycine + H2O  (cytosol)

200. rxn12008 (rxn12008_c0), EC 2.5.1.-
   all-trans-Heptaprenyl diphosphate + Isopentenyldiphosphate -> Farnesylfarnesylgeraniol + PPi + H+  (cytosol)

201. O-Succinylbenzoyl-CoA 1,4-dihydroxy-2-naphthoate-lyase (rxn02898_c0), EC 4.1.3.36
   Succinylbenzoyl-CoA -> CoA + 1-4-Dihydroxy-2-naphthoate  (cytosol)

202. TECA4S (rxn10197_c0)
   30 UDP-N-acetyl-D-galactosamine + H2O + 30 UDP-glucose -> 30 UDP + 30 H+ + 30 UMP + tcam  (cytosol)

203. NCAIR synthetase and NCAIR mutase (rxn05229_c0)
   ATP + H2CO3 + AIR -> ADP + Phosphate + H+ + 5'-Phosphoribosyl-4-carboxy-5-aminoimidazole  (cytosol)

204. Biotin synthase (rxn12868_c0)
   Dethiobiotin + H2O + ATP + 2 NAD + H2S -> 2 NADH + PPi + AMP + 3 H+ + BIOT  (cytosol)

205. stearoyl-UDP-glucosyltransferase (monoglucosyl) (rxn10282_c0)
   UDP-glucose + 1,2-Diacyl-sn-glycerol dioctadecanoyl -> Monoglucosyl-1,2 distearoylglycerol + UDP  (cytosol)

206. stearoyl-UDP-glucosyltransferase (diglucosyl) (rxn10273_c0)
   UDP-glucose + Monoglucosyl-1,2 distearoylglycerol -> UDP + Diglucosyl-1,2 distearoylglycerol  (cytosol)

207. stearoyl-lipoteichoic acid synthesis (n=24), linked, unsubstituted (rxn10291_c0), EC 2.7.8.12
   24 CDPglycerol + Diglucosyl-1,2 distearoylglycerol -> 24 CMP + 24 H+ + Stearoyllipoteichoic acid (n=24), linked, unsubstituted  (cytosol)

208. stearoyl-lipoteichoic acid synthesis (n=24), linked, N-acetylglucosamine substituted (rxn10309_c0), EC 2.7.8.-
   Stearoyllipoteichoic acid (n=24), linked, unsubstituted + 24 UDP-N-acetylglucosamine <-> Stearoyllipoteichoic acid (n=24), linked, N-acetyl-D-glucosamine + 24 UDP  (cytosol)
   Genes: WP_058270166.1

209. stearoyl-lipoteichoic acid synthesis (n=24), linked, glucose substituted (rxn10300_c0), EC 2.4.1.52
   24 UDP-glucose + Stearoyllipoteichoic acid (n=24), linked, unsubstituted -> 24 UDP + Stearoyllipoteichoic acid (n=24), linked, glucose substituted  (cytosol)

210. fumarate reductase (rxn08528_c0), EC 1.3.99.1
   Fumarate + 2-Demethylmenaquinol 8 -> Succinate + 2-Demethylmenaquinone 8  (cytosol)

211. Adenosine 3',5'-bisphosphate 3'-phosphohydrolase (rxn00137_c0), EC 3.1.3.7
   H2O + Adenosine 3-5-bisphosphate -> Phosphate + AMP  (cytosol)

212. CDP-glycerol:poly(glycerophosphate) glycerophosphotransferase (rxn10192_c0), EC 2.7.8.12
   45 CDPglycerol + N-Acetyl-beta-D-mannosaminyl-1,4-N-acetyl-D- glucosaminyldiphosphoundecaprenol -> 45 CMP + 45 H+ + Prenol-45n teichoic acid  (cytosol)

213. Poly(glycerol-phosphate) alpha-glucosyltransferase (rxn10193_c0), EC 2.4.1.52
   45 UDP-glucose + Prenol-45n teichoic acid -> 45 UDP + Prenol-45n teichoic acid-glucose substituted  (cytosol)

214. L-Arginine,NADPH:oxygen oxidoreductase (nitric-oxide-forming) (rxn00399_c0), EC 1.14.13.39
   NADPH + 3 O2 + 2 L-Arginine -> 2 H2O + NADP + H+ + 2 Citrulline + 2 NO  (cytosol)

215. Nitrite reductase cytochrome-c type (rxn14428_c0)
   H2O + NO + Cytochrome-C-red -> H+ + Nitrite + Cytochrome-C-ox  (cytosol)

216. CYSTATHIONASE-RXN (rxn19346_c0)
   H2O + (2R)-2-azaniumyl-4-{[(2R)-2-azaniumyl-2-carboxylatoethyl]sulfanyl}butanoate -> L-Cysteine + L-Homoserine  (cytosol)

217. uridine phosphorylase (rxn11285_c0)
   Phosphate + Deoxyuridine -> Uracil + Ribose 1-phosphate  (cytosol)

218. O3-acetyl-L-serine:thiosulfate 2-amino-2-carboxyethyltransferase (reducing, L-cysteine-forming) (rxn05733_c0), EC 2.5.1.47, 2.5.1.49
   H2S2O3 + O-Acetyl-L-serine + trdrd -> Acetate + Sulfite + H+ + L-Cysteine + trdox  (cytosol)
   Genes: WP_058269930.1

219. peptide-methionine:thioredoxin-disulfide S-oxidoreductase (rxn07438_c0), EC 1.8.4.12
   Peptide-L-methionine + H2O + trdox <-> Peptide-L-methionine (R)-S-oxide + trdrd  (cytosol)
   Genes: WP_058270075.1 or WP_235815008.1